One subsystem of Generated by homology with MetaCyc database (JunGeng/Microbiota-D3), a genome-scale metabolic model of Streptococcus equinus: 3 reactions and 4 genes.

reaction | equation | compartment | EC | gene rule | PMID
carbonic anhydrase;carbonate dehydratase;beta-carbonic anhydrase | hydrogencarbonate + H+ <-> CO2 + H2O | system | 4.2.1.1 | WP_045798413.1 | 2433278
malonic semialdehyde reductase;malonate semialdehyde reductase;3-hydroxypropionate:NADP+ oxidoreductase | 3-oxopropanoate + NADPH + H+ -> 3-hydroxypropanoate + NADP+ | system | 1.1.1.298 | WP_045797971.1 | -
acetyl-CoA carboxyltransferase;acetyl-CoA carboxylase;acetyl-CoA carboxytransferase;acetyl/propionyl-coa carboxylase alpha chain;Biotin carboxylase;acetyl CoA carboxytransferase | acetyl-CoA + a [BCCP dimer]-N6-carboxybiotinyl-L-lysine -> malonyl-CoA + a [BCCP dimer]-N6-biotinyl-L-lysine | system | 2.1.3.15 | accD [WP_021141695.1] or WP_033151968.1 | -

Genes: WP_045798413.1, WP_045797971.1, accD, WP_033151968.1

Subsystem: 3-hydroxypropanoate/4-hydroxybutanate cycle